Lysine metabolism in Enterobacter cloacae EcWSU1
Subsystem of AGORA 1.03 Enterobacter cloacae EcWSU1, a genome-scale metabolic model of Enterobacter cloacae EcWSU1. It holds 12 reactions and 11 genes.

1. 3-aminobutyryl-CoA ammonia-lyase
   L-3-Aminobutyryl-CoA + H+ => crotonoyl-CoA(4-) + Ammonium  (cytosol)
   Genes: g.23417.CDS.952

2. Lysine biosynthesis AAA pathway 2/AcetylCoA to Lysine
   N2-Acetyl-L-aminoadipyl-delta-phosphate + NADPH => N2-Acetyl-L-aminoadipate semialdehyde + NADP+ + phosphate  (cytosol)
   Genes: g.23417.CDS.3086 or g.23417.CDS.1966 or g.23417.CDS.4402

3. dihydrodipicolinate synthase
   L-Aspartate 4-semialdehyde + pyruvate => 2,3-Dihydrodipicolinate + 2 H2O + H+  (cytosol)

4. dihydrodipicolinate reductase (NADPH), EC 1.3.1.26
   2,3-Dihydrodipicolinate + H+ + NADPH => NADP+ + 2,3,4,5-Tetrahydrodipicolinate  (cytosol)

5. tetrahydrodipicolinate succinylase, EC 2.3.1.117
   H2O + Succinyl-CoA + 2,3,4,5-Tetrahydrodipicolinate => CoA + N-Succinyl-2-L-amino-6-oxoheptanedioate  (cytosol)
   Genes: g.23417.CDS.692 or g.23417.CDS.692

6. succinyldiaminopimelate transaminase, EC 2.6.1.17
   2-Oxoglutarate + N-Succinyl-LL-2,6-diaminoheptanedioate <=> L-glutamate(1-) + N-Succinyl-2-L-amino-6-oxoheptanedioate  (cytosol)
   Genes: g.23417.CDS.4270

7. L-2-Amino-6-oxopimelate conversion to 2,3,4,5-Tetrahydrodipicolinate (spontaneous)
   L-2-Amino-6-oxopimelate => H2O + H+ + 2,3,4,5-Tetrahydrodipicolinate  (cytosol)
   Genes: unknown gene

8. succinyl-diaminopimelate desuccinylase, EC 3.5.1.18
   H2O + N-Succinyl-LL-2,6-diaminoheptanedioate => LL-2,6-Diaminoheptanedioate + Succinate  (cytosol)
   Genes: g.23417.CDS.3977

9. diaminopimelate epimerase, EC 5.1.1.7
   LL-2,6-Diaminoheptanedioate <=> meso-2,6-Diaminoheptanedioate  (cytosol)
   Genes: g.23417.CDS.4103

10. diaminopimelate decarboxylase, EC 4.1.1.20
   meso-2,6-Diaminoheptanedioate + H+ => CO2 + L-lysinium(1+)  (cytosol)
   Genes: g.23417.CDS.3202

11. Lysine 2,3-aminomutase (EC 5.4.3.2)
   L-lysinium(1+) <=> (3S)-3,6-Diaminohexanoate  (cytosol)
   Genes: g.23417.CDS.852

12. lysine decarboxylase, EC 4.1.1.18
   H+ + L-lysinium(1+) => 1,5-Diaminopentane + CO2  (cytosol)
   Genes: g.23417.CDS.204